One subsystem of AGORA2 Escherichia coli KTE76, a genome-scale metabolic model of Escherichia coli KTE76, version 2.01: 4 reactions and 3 genes.

1. Dimethylallyltranstransferase, EC 2.5.1.1
   Dimethylallyl diphosphate + Isopentenyl diphosphate -> Geranyl diphosphate + Diphosphate  (cytosol)
   Genes: unknown gene and A1UO_RS07935 and unknown gene and A1UO_RS22630

2. Geranyltranstransferase, EC 2.5.1.10
   Geranyl diphosphate + Isopentenyl diphosphate -> Farnesyl diphosphate + Diphosphate  (cytosol)
   Genes: (unknown gene and A1UO_RS07935 and unknown gene and A1UO_RS22630) or A1UO_RS22630

3. Farnesyltranstransferase, EC 2.5.1.29
   Farnesyl diphosphate + Isopentenyl diphosphate -> 2-trans,6-trans,10-trans-geranylgeranyl diphosphate(3-) + Diphosphate  (cytosol)
   Genes: A1UO_RS07935

4. Farnesyltranstransferase (Trans, Trans, Cis-Geranylgeranyl Diphosphate-Generating), EC 2.5.1.-
   Farnesyl diphosphate + Isopentenyl diphosphate -> Diphosphate + trans,trans,cis-Geranylgeranyl diphosphate  (cytosol)
   Genes: A1UO_RS00160

Genes: A1UO_RS07935, A1UO_RS22630, A1UO_RS00160

Subsystem: Cholesterol metabolism